One subsystem of AGORA2 Escherichia coli O157 H7 EDL933, a genome-scale metabolic model of Escherichia coli O157 H7 EDL933, version 2.01: 1147 reactions (part 4 of 5).

686. Glucuronate transport in via proton symport Ketoprofen Glucuronide, periplasmatic
   H+ [periplasm] + Ketoprofen Glucuronide [periplasm] => H+ [cytosol] + Ketoprofen Glucuronide [cytosol]

687. beta-glucuronidase reaction product export Ketoprofen (2-(3-Benzoylphenyl)Propionic Acid), periplasmatic
   Ketoprofen (2-(3-Benzoylphenyl)Propionic Acid) [cytosol] => Ketoprofen (2-(3-Benzoylphenyl)Propionic Acid) [periplasm]

688. Ketoprofen (2-(3-Benzoylphenyl)Propionic Acid) diffusion extracellular to periplasm
   Ketoprofen (2-(3-Benzoylphenyl)Propionic Acid) [extracellular space] <=> Ketoprofen (2-(3-Benzoylphenyl)Propionic Acid) [periplasm]

689. potassium diffusion extracellular to periplasm
   potassium [extracellular space] <=> potassium [periplasm]

690. potassium transport via uniport reversible (facilitated diffusion), periplasmatic
   potassium [periplasm] <=> potassium [cytosol]

691. potassium proton antiporter irreversible, periplasmatic
   H+ [periplasm] + potassium [cytosol] => H+ [cytosol] + potassium [periplasm]

692. Lactulose diffusion extracellular to periplasm
   Lactulose [extracellular space] <=> Lactulose [periplasm]

693. Lactulose transport via proton symport, periplasmatic
   H+ [periplasm] + Lactulose [periplasm] <=> H+ [cytosol] + Lactulose [cytosol]

694. D-lactate diffusion extracellular to periplasm
   D-lactate [extracellular space] <=> D-lactate [periplasm]

695. D-Lactate Transport via Proton Symport, periplasmatic
   H+ [periplasm] + D-lactate [periplasm] <=> H+ [cytosol] + D-lactate [cytosol]

696. L-lactate diffusion extracellular to periplasm
   L-lactate [extracellular space] <=> L-lactate [periplasm]

697. L-Lactate Reversible Transport via Proton Symport, periplasmatic
   H+ [periplasm] + L-lactate [periplasm] <=> H+ [cytosol] + L-lactate [cytosol]

698. Lactose diffusion extracellular to periplasm
   Lactose [extracellular space] <=> Lactose [periplasm]

699. lactose transport via ABC system (import), periplasmatic
   ATP [cytosol] + H2O [cytosol] + Lactose [periplasm] => ADP [cytosol] + H+ [cytosol] + Lactose [cytosol] + phosphate [cytosol]

700. Lactose transport via proton symport, periplasmatic
   H+ [periplasm] + Lactose [periplasm] <=> H+ [cytosol] + Lactose [cytosol]

701. L-cysteate(1-) diffusion extracellular to periplasm
   L-cysteate(1-) [extracellular space] <=> L-cysteate(1-) [periplasm]

702. L-cysteate transport via ABC system, periplasmatic
   L-cysteate(1-) [periplasm] + ATP [cytosol] + H2O [cytosol] => L-cysteate(1-) [cytosol] + ADP [cytosol] + H+ [cytosol] + phosphate [cytosol]

703. L-leucine diffusion extracellular to periplasm
   L-leucine [extracellular space] <=> L-leucine [periplasm]

704. L-leucine transport via ABC system, periplasmatic
   ATP [cytosol] + H2O [cytosol] + L-leucine [periplasm] => ADP [cytosol] + H+ [cytosol] + L-leucine [cytosol] + phosphate [cytosol]

705. L-leucine reversible transport via proton symport, periplasmatic
   H+ [periplasm] + L-leucine [periplasm] <=> H+ [cytosol] + L-leucine [cytosol]

706. beta-glucuronidase reaction product export Losartan-E3174/ losartan-M6, periplasmatic
   Losartan-E3174/ losartan-M6 [cytosol] => Losartan-E3174/ losartan-M6 [periplasm]

707. Losartan-E3174/ losartan-M6 diffusion extracellular to periplasm
   Losartan-E3174/ losartan-M6 [extracellular space] <=> Losartan-E3174/ losartan-M6 [periplasm]

708. Losartan-N1-glucuronide diffusion extracellular to periplasm
   Losartan-N1-glucuronide [extracellular space] <=> Losartan-N1-glucuronide [periplasm]

709. Glucuronate transport in via proton symport Losartan-N1-glucuronide, periplasmatic
   H+ [periplasm] + Losartan-N1-glucuronide [periplasm] => H+ [cytosol] + Losartan-N1-glucuronide [cytosol]

710. Losartan-M4 (glucuronide derivative) diffusion extracellular to periplasm
   Losartan-M4 (glucuronide derivative) [extracellular space] <=> Losartan-M4 (glucuronide derivative) [periplasm]

711. Glucuronate transport in via proton symport Losartan-M4 (glucuronide derivative), periplasmatic
   H+ [periplasm] + Losartan-M4 (glucuronide derivative) [periplasm] => H+ [cytosol] + Losartan-M4 (glucuronide derivative) [cytosol]

712. Losartan-N2-glucuronide / Losartan-M7 diffusion extracellular to periplasm
   Losartan-N2-glucuronide / Losartan-M7 [extracellular space] <=> Losartan-N2-glucuronide / Losartan-M7 [periplasm]

713. Glucuronate transport in via proton symport Losartan-N2-glucuronide / Losartan-M7, periplasmatic
   H+ [periplasm] + Losartan-N2-glucuronide / Losartan-M7 [periplasm] => H+ [cytosol] + Losartan-N2-glucuronide / Losartan-M7 [cytosol]

714. beta-glucuronidase reaction product export Losartan, periplasmatic
   Losartan [cytosol] => Losartan [periplasm]

715. Losartan diffusion extracellular to periplasm
   Losartan [extracellular space] <=> Losartan [periplasm]

716. Glycodeoxycholic Acid diffusion extracellular to periplasm
   Glycodeoxycholic Acid [extracellular space] <=> Glycodeoxycholic Acid [periplasm]

717. Maltohexaose diffusion extracellular to periplasm
   Maltohexaose [extracellular space] <=> Maltohexaose [periplasm]

718. maltohexaose transport via ABC system, periplasmatic
   ATP [cytosol] + H2O [cytosol] + Maltohexaose [periplasm] => ADP [cytosol] + H+ [cytosol] + Maltohexaose [cytosol] + phosphate [cytosol]

719. maltotriose diffusion extracellular to periplasm
   maltotriose [extracellular space] <=> maltotriose [periplasm]

720. Maltotriose transport via ABC system, periplasmatic, EC 3.6.3
   ATP [cytosol] + H2O [cytosol] + maltotriose [periplasm] => ADP [cytosol] + H+ [cytosol] + maltotriose [cytosol] + phosphate [cytosol]

721. Maltose diffusion extracellular to periplasm
   Maltose [extracellular space] <=> Maltose [periplasm]

722. maltose transport via ABC system, periplasmatic, EC 3.6.3.19
   ATP [cytosol] + H2O [cytosol] + Maltose [periplasm] => ADP [cytosol] + H+ [cytosol] + Maltose [cytosol] + phosphate [cytosol]

723. maltose transport via PEP:Pyr PTS, periplasmatic
   Maltose [periplasm] + Phosphoenolpyruvate [cytosol] => Maltose 6-phosphate [cytosol] + Pyruvate [cytosol]

724. (S)-malate(2-) diffusion extracellular to periplasm
   L-malate [extracellular space] <=> L-malate [periplasm]

725. Malate transport via proton symport (2 H), periplasmatic
   2 H+ [periplasm] + L-malate [periplasm] => 2 H+ [cytosol] + L-malate [cytosol]

726. D-Mannose 6-phosphate diffusion extracellular to periplasm
   D-Mannose 6-phosphate [extracellular space] <=> D-Mannose 6-phosphate [periplasm]

727. Mannose-6-phosphate transport via phosphate antiport, periplasmatic
   D-Mannose 6-phosphate [periplasm] + 2 phosphate [cytosol] => D-Mannose 6-phosphate [cytosol] + 2 phosphate [periplasm]

728. mannotriose (beta-1,4) diffusion extracellular to periplasm
   mannotriose (beta-1,4) [extracellular space] <=> mannotriose (beta-1,4) [periplasm]

729. mannotriose transport via ABC transporter, periplasmatic
   ATP [cytosol] + H2O [cytosol] + mannotriose (beta-1,4) [periplasm] => ADP [cytosol] + H+ [cytosol] + mannotriose (beta-1,4) [cytosol] + phosphate [cytosol]

730. D-Mannose diffusion extracellular to periplasm
   D-Mannose [extracellular space] <=> D-Mannose [periplasm]

731. mannose transport via ABC transporter, periplasmatic
   ATP [cytosol] + H2O [cytosol] + D-Mannose [periplasm] => ADP [cytosol] + H+ [cytosol] + D-Mannose [cytosol] + phosphate [cytosol]

732. D-mannose transport via PEP:Pyr PTS, periplasmatic
   D-Mannose [periplasm] + Phosphoenolpyruvate [cytosol] => D-Mannose 6-phosphate [cytosol] + Pyruvate [cytosol]

733. Midazolam-Glucuronide diffusion extracellular to periplasm
   Midazolam-Glucuronide [extracellular space] <=> Midazolam-Glucuronide [periplasm]

734. Glucuronate transport in via proton symport Midazolam-glucuronide, periplasmatic
   H+ [periplasm] + Midazolam-Glucuronide [periplasm] => H+ [cytosol] + Midazolam-Glucuronide [cytosol]

735. Midazolam Glucuronide diffusion extracellular to periplasm
   Midazolam Glucuronide [extracellular space] <=> Midazolam Glucuronide [periplasm]

736. Glucuronate transport in via proton symport Midazolam Glucuronide, periplasmatic
   H+ [periplasm] + Midazolam Glucuronide [periplasm] => H+ [cytosol] + Midazolam Glucuronide [cytosol]

737. beta-glucuronidase reaction product export Midazolam, periplasmatic
   Midazolam [cytosol] => Midazolam [periplasm]

738. Midazolam diffusion extracellular to periplasm
   Midazolam [extracellular space] <=> Midazolam [periplasm]

739. Melibiose diffusion extracellular to periplasm
   Melibiose [extracellular space] <=> Melibiose [periplasm]

740. melibiose transport via ABC system (import), periplasmatic
   ATP [cytosol] + H2O [cytosol] + Melibiose [periplasm] => ADP [cytosol] + H+ [cytosol] + Melibiose [cytosol] + phosphate [cytosol]

741. Melibiose transport in via symport, reversible, periplasmatic
   H+ [periplasm] + Melibiose [periplasm] <=> H+ [cytosol] + Melibiose [cytosol]

742. methanol diffusion extracellular to periplasm
   methanol [extracellular space] <=> methanol [periplasm]

743. Methanol Diffusion, periplasmatic
   methanol [periplasm] <=> methanol [cytosol]

744. L-methionyl-L-alanine diffusion extracellular to periplasm
   L-methionyl-L-alanine [extracellular space] <=> L-methionyl-L-alanine [periplasm]

745. L-methionyl-L-alanine transport via ABC system, periplasmatic
   ATP [cytosol] + H2O [cytosol] + L-methionyl-L-alanine [periplasm] => ADP [cytosol] + H+ [cytosol] + L-methionyl-L-alanine [cytosol] + phosphate [cytosol]

746. L-methionine-R-sulfoxide diffusion extracellular to periplasm
   L-methionine-R-sulfoxide [extracellular space] <=> L-methionine-R-sulfoxide [periplasm]

747. L-methionine R-oxide transport via ABC system, periplasmatic
   ATP [cytosol] + H2O [cytosol] + L-methionine-R-sulfoxide [periplasm] => ADP [cytosol] + H+ [cytosol] + L-methionine-R-sulfoxide [cytosol] + phosphate [cytosol]

748. L-Methionine Sulfoxide diffusion extracellular to periplasm
   L-Methionine Sulfoxide [extracellular space] <=> L-Methionine Sulfoxide [periplasm]

749. L-methionine S-oxide transport via ABC system, periplasmatic
   ATP [cytosol] + H2O [cytosol] + L-Methionine Sulfoxide [periplasm] => ADP [cytosol] + H+ [cytosol] + L-Methionine Sulfoxide [cytosol] + phosphate [cytosol]

750. D-Methionine diffusion extracellular to periplasm
   D-Methionine [extracellular space] <=> D-Methionine [periplasm]

751. D-methionine transport via ABC system, periplasmatic
   ATP [cytosol] + H2O [cytosol] + D-Methionine [periplasm] => ADP [cytosol] + H+ [cytosol] + D-Methionine [cytosol] + phosphate [cytosol]

752. L-methionine diffusion extracellular to periplasm
   L-methionine [extracellular space] <=> L-methionine [periplasm]

753. magnesium diffusion extracellular to periplasm
   magnesium [extracellular space] <=> magnesium [periplasm]

754. magnesium transport via ABC system, periplasmatic
   ATP [cytosol] + H2O [cytosol] + magnesium [periplasm] => ADP [cytosol] + H+ [cytosol] + magnesium [cytosol] + phosphate [cytosol]

755. magnesium transport in/out via permease (no H+), periplasmatic
   magnesium [cytosol] <=> magnesium [periplasm]

756. Misonidazole Glucuronide diffusion extracellular to periplasm
   Misonidazole Glucuronide [extracellular space] <=> Misonidazole Glucuronide [periplasm]

757. Glucuronate transport in via proton symport Misonidazole Glucuronide, periplasmatic
   H+ [periplasm] + Misonidazole Glucuronide [periplasm] => H+ [cytosol] + Misonidazole Glucuronide [cytosol]

758. beta-glucuronidase reaction product export Misonidazole, periplasmatic
   Misonidazole [cytosol] => Misonidazole [periplasm]

759. Misonidazole diffusion extracellular to periplasm
   Misonidazole [extracellular space] <=> Misonidazole [periplasm]

760. Menaquinone Secretion/ Uptake (Menaquinone 8), periplasmatic
   Menaquinone 8 [cytosol] <=> Menaquinone 8 [periplasm]

761. Menaquinone 8 diffusion extracellular to periplasm
   Menaquinone 8 [extracellular space] <=> Menaquinone 8 [periplasm]

762. Mn2+ diffusion extracellular to periplasm
   Mn2+ [extracellular space] <=> Mn2+ [periplasm]

763. manganese transport in via proton symport, periplasmatic
   H+ [periplasm] + Mn2+ [periplasm] => H+ [cytosol] + Mn2+ [cytosol]

764. D-Mannitol diffusion extracellular to periplasm
   D-Mannitol [extracellular space] <=> D-Mannitol [periplasm]

765. mannitol transport via PEP:Pyr PTS, periplasmatic
   D-Mannitol [periplasm] + Phosphoenolpyruvate [cytosol] => D-Mannitol 1-phosphate [cytosol] + Pyruvate [cytosol]

766. 3-(n-Morpholino)Propanesulfonic Acid diffusion extracellular to periplasm
   3-(n-Morpholino)Propanesulfonic Acid [extracellular space] <=> 3-(n-Morpholino)Propanesulfonic Acid [periplasm]

767. MOPS transport via ABC system, periplasmatic
   ATP [cytosol] + H2O [cytosol] + 3-(n-Morpholino)Propanesulfonic Acid [periplasm] => ADP [cytosol] + H+ [cytosol] + 3-(n-Morpholino)Propanesulfonic Acid [cytosol] + phosphate [cytosol]

768. Menaquinone 7 secretion, periplasmatic
   Menaquinone 7 [cytosol] => Menaquinone 7 [periplasm]

769. Menaquinone 7 diffusion extracellular to periplasm
   Menaquinone 7 [extracellular space] <=> Menaquinone 7 [periplasm]

770. Morphine 3-Glucuronide diffusion extracellular to periplasm
   Morphine 3-Glucuronide [extracellular space] <=> Morphine 3-Glucuronide [periplasm]

771. Glucuronate transport in via proton symport Morphine 3-Glucuronide, periplasmatic
   H+ [periplasm] + Morphine 3-Glucuronide [periplasm] => H+ [cytosol] + Morphine 3-Glucuronide [cytosol]

772. Morphine 6-Glucuronide diffusion extracellular to periplasm
   Morphine 6-Glucuronide [extracellular space] <=> Morphine 6-Glucuronide [periplasm]

773. Glucuronate transport in via proton symport Morphine 6-Glucuronide, periplasmatic
   H+ [periplasm] + Morphine 6-Glucuronide [periplasm] => H+ [cytosol] + Morphine 6-Glucuronide [cytosol]

774. beta-glucuronidase reaction product export Morphine, periplasmatic
   Morphine [cytosol] => Morphine [periplasm]

775. Morphine diffusion extracellular to periplasm
   Morphine [extracellular space] <=> Morphine [periplasm]

776. methanesulfonate diffusion extracellular to periplasm
   methanesulfonate [extracellular space] <=> methanesulfonate [periplasm]

777. methanesulfonate transport via ABC system (periplasm), periplasmatic
   ATP [cytosol] + H2O [cytosol] + methanesulfonate [periplasm] => ADP [cytosol] + H+ [cytosol] + methanesulfonate [cytosol] + phosphate [cytosol]

778. Transport of Thf, Extracellular , periplasmatic
   5-Methyltetrahydrofolate [cytosol] => 5-Methyltetrahydrofolate [periplasm]

779. Metronidazole Beta-D-Glucuronide diffusion extracellular to periplasm
   Metronidazole Beta-D-Glucuronide [extracellular space] <=> Metronidazole Beta-D-Glucuronide [periplasm]

780. Glucuronate transport in via proton symport Metronidazole Beta-D-Glucuronide, periplasmatic
   H+ [periplasm] + Metronidazole Beta-D-Glucuronide [periplasm] => H+ [cytosol] + Metronidazole Beta-D-Glucuronide [cytosol]

781. beta-glucuronidase reaction product export Metronidazole, periplasmatic
   Metronidazole [cytosol] => Metronidazole [periplasm]

782. Metronidazole diffusion extracellular to periplasm
   Metronidazole [extracellular space] <=> Metronidazole [periplasm]

783. Sodium diffusion extracellular to periplasm
   Sodium [extracellular space] <=> Sodium [periplasm]

784. Nicotinic acid transport by proton symport reversible, periplasmatic
   H+ [cytosol] + Nicotinate [cytosol] <=> H+ [periplasm] + Nicotinate [periplasm]

785. Nicotinate diffusion extracellular to periplasm
   Nicotinate [extracellular space] <=> Nicotinate [periplasm]

786. Sodium Proton Antiporter (H:Na Is 1:1), periplasmatic
   H+ [periplasm] + Sodium [cytosol] <=> H+ [cytosol] + Sodium [periplasm]

787. Nicotinamide transport by proton symport reversible, periplasmatic
   H+ [cytosol] + Nicotinamide [cytosol] <=> H+ [periplasm] + Nicotinamide [periplasm]

788. Nicotinamide diffusion extracellular to periplasm
   Nicotinamide [extracellular space] <=> Nicotinamide [periplasm]

789. Nitrosochloramphenicol diffusion extracellular to periplasm
   Nitrosochloramphenicol [extracellular space] <=> Nitrosochloramphenicol [periplasm]

790. Transport of Ammonium ion, periplasmatic
   Ammonium [periplasm] <=> Ammonium [cytosol]

791. Ammonium diffusion extracellular to periplasm
   Ammonium [extracellular space] <=> Ammonium [periplasm]

792. NMN diffusion extracellular to periplasm
   NMN [extracellular space] <=> NMN [periplasm]

793. NMN permease, periplasmatic
   NMN [periplasm] => NMN [cytosol]

794. Nitrite diffusion extracellular to periplasm
   Nitrite [extracellular space] <=> Nitrite [periplasm]

795. nitrite transport in via proton symport, irreversible, periplasmatic
   H+ [periplasm] + Nitrite [periplasm] => H+ [cytosol] + Nitrite [cytosol]

796. nitrate transport in via nitrite antiport, periplasmatic
   Nitrite [cytosol] + Nitrate [periplasm] => Nitrite [periplasm] + Nitrate [cytosol]

797. Nitrate diffusion extracellular to periplasm
   Nitrate [extracellular space] <=> Nitrate [periplasm]

798. nitrate transport via ABC system, periplasmatic, EC 3.6.3.26
   ATP [cytosol] + H2O [cytosol] + Nitrate [periplasm] => ADP [cytosol] + H+ [cytosol] + Nitrate [cytosol] + phosphate [cytosol]

799. nitrate transport in via proton symport, periplasmatic
   H+ [periplasm] + Nitrate [periplasm] => H+ [cytosol] + Nitrate [cytosol]

800. Nisoldipine (M5) Glucuronide diffusion extracellular to periplasm
   Nisoldipine (M5) Glucuronide [extracellular space] <=> Nisoldipine (M5) Glucuronide [periplasm]

801. Glucuronate transport in via proton symport Nisoldipine (M5) Glucuronide, periplasmatic
   H+ [periplasm] + Nisoldipine (M5) Glucuronide [periplasm] => H+ [cytosol] + Nisoldipine (M5) Glucuronide [cytosol]

802. beta-glucuronidase reaction product export Nisoldipine (M5), periplasmatic
   Nisoldipine (M5) [cytosol] => Nisoldipine (M5) [periplasm]

803. Nisoldipine (M5) diffusion extracellular to periplasm
   Nisoldipine (M5) [extracellular space] <=> Nisoldipine (M5) [periplasm]

804. Norverapamil Glucuronide diffusion extracellular to periplasm
   Norverapamil Glucuronide [extracellular space] <=> Norverapamil Glucuronide [periplasm]

805. Glucuronate transport in via proton symport Norverapamil Glucuronide, periplasmatic
   H+ [periplasm] + Norverapamil Glucuronide [periplasm] => H+ [cytosol] + Norverapamil Glucuronide [cytosol]

806. Norverapamil diffusion extracellular to periplasm
   Norverapamil [extracellular space] <=> Norverapamil [periplasm]

807. Nitrazepam, Benzalin, Neozepam diffusion extracellular to periplasm
   Nitrazepam, Benzalin, Neozepam [extracellular space] <=> Nitrazepam, Benzalin, Neozepam [periplasm]

808. N-Hydroxylated Phenacetin Glucuronide diffusion extracellular to periplasm
   N-Hydroxylated Phenacetin Glucuronide [extracellular space] <=> N-Hydroxylated Phenacetin Glucuronide [periplasm]

809. Glucuronate transport in via proton symport N-Hydroxylated Phenacetin Glucuronide, periplasmatic
   N-Hydroxylated Phenacetin Glucuronide [periplasm] + H+ [periplasm] => N-Hydroxylated Phenacetin Glucuronide [cytosol] + H+ [cytosol]

810. beta-glucuronidase reaction product export N-Hydroxylated Phenacetin, periplasmatic
   N-Hydroxylated Phenacetin [cytosol] => N-Hydroxylated Phenacetin [periplasm]

811. N-Hydroxylated Phenacetin diffusion extracellular to periplasm
   N-Hydroxylated Phenacetin [extracellular space] <=> N-Hydroxylated Phenacetin [periplasm]

812. O2 transport in via diffusion, periplasmatic
   O2 [periplasm] => O2 [cytosol]

813. O2 diffusion extracellular to periplasm
   O2 [extracellular space] <=> O2 [periplasm]

814. octadecanoate (n-C18:0) diffusion extracellular to periplasm
   octadecanoate (n-C18:0) [extracellular space] <=> octadecanoate (n-C18:0) [periplasm]

815. Octadecanoate transport via proton symport, periplasmatic
   H+ [periplasm] + octadecanoate (n-C18:0) [periplasm] => H+ [cytosol] + octadecanoate (n-C18:0) [cytosol]

816. O-Desmethylepigalantamine Glucuronide diffusion extracellular to periplasm
   O-Desmethylepigalantamine Glucuronide [extracellular space] <=> O-Desmethylepigalantamine Glucuronide [periplasm]

817. Glucuronate transport in via proton symport O-Desmethylepigalantamine Glucuronide, periplasmatic
   H+ [periplasm] + O-Desmethylepigalantamine Glucuronide [periplasm] => H+ [cytosol] + O-Desmethylepigalantamine Glucuronide [cytosol]

818. beta-glucuronidase reaction product export O-Desmethylepigalantamine, periplasmatic
   O-Desmethylepigalantamine [cytosol] => O-Desmethylepigalantamine [periplasm]

819. O-Desmethylepigalantamine diffusion extracellular to periplasm
   O-Desmethylepigalantamine [extracellular space] <=> O-Desmethylepigalantamine [periplasm]

820. O-Desmethylgalantamine Glucuronide diffusion extracellular to periplasm
   O-Desmethylgalantamine Glucuronide [extracellular space] <=> O-Desmethylgalantamine Glucuronide [periplasm]

821. Glucuronate transport in via proton symport O-Desmethylgalantamine Glucuronide, periplasmatic
   H+ [periplasm] + O-Desmethylgalantamine Glucuronide [periplasm] => H+ [cytosol] + O-Desmethylgalantamine Glucuronide [cytosol]

822. beta-glucuronidase reaction product export O-Desmethylgalantamine, periplasmatic
   O-Desmethylgalantamine [cytosol] => O-Desmethylgalantamine [periplasm]

823. O-Desmethylgalantamine diffusion extracellular to periplasm
   O-Desmethylgalantamine [extracellular space] <=> O-Desmethylgalantamine [periplasm]

824. Etravarine Monohydroxylated Glucuronide (M7) diffusion extracellular to periplasm
   Etravarine Monohydroxylated Glucuronide (M7) [extracellular space] <=> Etravarine Monohydroxylated Glucuronide (M7) [periplasm]

825. Glucuronate transport in via proton symport Etravarine Monohydroxylated Glucuronide (M7), periplasmatic
   H+ [periplasm] + Etravarine Monohydroxylated Glucuronide (M7) [periplasm] => H+ [cytosol] + Etravarine Monohydroxylated Glucuronide (M7) [cytosol]

826. beta-glucuronidase reaction product export Etravarine Monohydroxylated (M1  M2  M3), periplasmatic
   Etravarine Monohydroxylated (M1, M2, M3) [cytosol] => Etravarine Monohydroxylated (M1, M2, M3) [periplasm]

827. Etravarine Monohydroxylated (M1, M2, M3) diffusion extracellular to periplasm
   Etravarine Monohydroxylated (M1, M2, M3) [extracellular space] <=> Etravarine Monohydroxylated (M1, M2, M3) [periplasm]

828. Phenobarbital O-Glucuronide diffusion extracellular to periplasm
   Phenobarbital O-Glucuronide [extracellular space] <=> Phenobarbital O-Glucuronide [periplasm]

829. Glucuronate transport in via proton symport Phenobarbital O-Glucuronide, periplasmatic
   H+ [periplasm] + Phenobarbital O-Glucuronide [periplasm] => H+ [cytosol] + Phenobarbital O-Glucuronide [cytosol]

830. beta-glucuronidase reaction product export P-Hydroxyphenobarbital, periplasmatic
   P-Hydroxyphenobarbital [cytosol] => P-Hydroxyphenobarbital [periplasm]

831. P-Hydroxyphenobarbital diffusion extracellular to periplasm
   P-Hydroxyphenobarbital [extracellular space] <=> P-Hydroxyphenobarbital [periplasm]

832. Oxalate secretion by diffusion, periplasmatic
   oxalate(2-) [cytosol] => oxalate(2-) [periplasm]

833. oxalate(2-) diffusion extracellular to periplasm
   oxalate(2-) [extracellular space] <=> oxalate(2-) [periplasm]

834. phenylacetate diffusion extracellular to periplasm
   phenylacetate [extracellular space] <=> phenylacetate [periplasm]

835. phenylacetate transport in via proton symporter, periplasmatic
   H+ [periplasm] + phenylacetate [periplasm] <=> H+ [cytosol] + phenylacetate [cytosol]

836. Lead diffusion extracellular to periplasm
   Lead [extracellular space] <=> Lead [periplasm]

837. Lead (Pb+2) ABC transporter, periplasmatic
   ATP [cytosol] + H2O [cytosol] + Lead [cytosol] => ADP [cytosol] + H+ [cytosol] + Lead [periplasm] + phosphate [cytosol]

838. p-Cresol diffusion extracellular to periplasm
   p-Cresol [extracellular space] <=> p-Cresol [periplasm]

839. p-cresol transport via proton symport, periplasmatic
   H+ [periplasm] + p-Cresol [periplasm] <=> H+ [cytosol] + p-Cresol [cytosol]

840. Protoheme diffusion extracellular to periplasm
   Protoheme [extracellular space] <=> Protoheme [periplasm]

841. Heme transport via ABC system, periplasmatic
   ATP [cytosol] + H2O [cytosol] + Protoheme [periplasm] => ADP [cytosol] + H+ [cytosol] + Protoheme [cytosol] + phosphate [cytosol]

842. L-phenylalanine diffusion extracellular to periplasm
   L-phenylalanine [extracellular space] <=> L-phenylalanine [periplasm]

843. L-phenylalanine transport via proton symport, periplasmatic
   H+ [periplasm] + L-phenylalanine [periplasm] => H+ [cytosol] + L-phenylalanine [cytosol]

844. Transport of L-Phenylalanine  via Diffusion, periplasmatic
   L-phenylalanine [periplasm] <=> L-phenylalanine [cytosol]

845. 3-(3-Hydroxyphenyl)Propionate Glucuronide diffusion extracellular to periplasm
   3-(3-Hydroxyphenyl)Propionate Glucuronide [extracellular space] <=> 3-(3-Hydroxyphenyl)Propionate Glucuronide [periplasm]

846. Glucuronate transport in via proton symport 3-(3-Hydroxyphenyl)Propionate Glucuronide, periplasmatic
   H+ [periplasm] + 3-(3-Hydroxyphenyl)Propionate Glucuronide [periplasm] => H+ [cytosol] + 3-(3-Hydroxyphenyl)Propionate Glucuronide [cytosol]

847. beta-glucuronidase reaction product export 3-(3-hydroxyphenyl)propionate, periplasmatic
   p-hydroxyphenylpropionic acid [cytosol] => p-hydroxyphenylpropionic acid [periplasm]

848. p-hydroxyphenylpropionic acid diffusion extracellular to periplasm
   p-hydroxyphenylpropionic acid [extracellular space] <=> p-hydroxyphenylpropionic acid [periplasm]

849. Phenacetin Glucuronide diffusion extracellular to periplasm
   Phenacetin Glucuronide [extracellular space] <=> Phenacetin Glucuronide [periplasm]

850. Glucuronate transport in via proton symport Phenacetin Glucuronide, periplasmatic
   H+ [periplasm] + Phenacetin Glucuronide [periplasm] => H+ [cytosol] + Phenacetin Glucuronide [cytosol]

851. Pimelate diffusion extracellular to periplasm
   Pimelate [extracellular space] <=> Pimelate [periplasm]

852. pimelate transport via diffusion, reversible, periplasmatic
   Pimelate [periplasm] <=> Pimelate [cytosol]

853. phosphate transport via ABC system, periplasmatic
   ATP [cytosol] + H2O [cytosol] + phosphate [periplasm] => ADP [cytosol] + H+ [cytosol] + 2 phosphate [cytosol]

854. PIt6b irreversible, periplasmatic
   H+ [periplasm] + phosphate [periplasm] => H+ [cytosol] + phosphate [cytosol]

855. PIt7ir, periplasmatic
   3 Sodium [periplasm] + phosphate [periplasm] => 3 Sodium [cytosol] + phosphate [cytosol]

856. hydrogenphosphate diffusion extracellular to periplasm
   phosphate [extracellular space] <=> phosphate [periplasm]

857. (R)-Pantothenate diffusion extracellular to periplasm
   (R)-Pantothenate [extracellular space] <=> (R)-Pantothenate [periplasm]

858. Pantothenate sodium symporter, periplasmatic
   Sodium [periplasm] + (R)-Pantothenate [periplasm] => Sodium [cytosol] + (R)-Pantothenate [cytosol]

859. Propionate transport via proton symport reversible, periplasmatic
   H+ [cytosol] + Propionate [cytosol] <=> H+ [periplasm] + Propionate [periplasm]

860. propionate diffusion extracellular to periplasm
   Propionate [extracellular space] <=> Propionate [periplasm]

861. Diphosphate exporter, periplasmatic
   Diphosphate [cytosol] => Diphosphate [periplasm]

862. Diphosphate diffusion extracellular to periplasm
   Diphosphate [extracellular space] <=> Diphosphate [periplasm]

863. Phenylpropanoate diffusion extracellular to periplasm
   Phenylpropanoate [extracellular space] <=> Phenylpropanoate [periplasm]

864. 3-phenylpropionate transport via proton symport, reversible, periplasmatic
   H+ [periplasm] + Phenylpropanoate [periplasm] <=> H+ [cytosol] + Phenylpropanoate [cytosol]

865. Probenecid Acyl Beta-D-Glucuronide diffusion extracellular to periplasm
   Probenecid Acyl Beta-D-Glucuronide [extracellular space] <=> Probenecid Acyl Beta-D-Glucuronide [periplasm]

866. Glucuronate transport in via proton symport Probenecid Acyl Beta-D-Glucuronide, periplasmatic
   H+ [periplasm] + Probenecid Acyl Beta-D-Glucuronide [periplasm] => H+ [cytosol] + Probenecid Acyl Beta-D-Glucuronide [cytosol]

867. beta-glucuronidase reaction product export Probenecid, periplasmatic
   Probenecid [cytosol] => Probenecid [periplasm]

868. Probenecid diffusion extracellular to periplasm
   Probenecid [extracellular space] <=> Probenecid [periplasm]

869. Prontosil Glucuronide diffusion extracellular to periplasm
   Prontosil Glucuronide [extracellular space] <=> Prontosil Glucuronide [periplasm]

870. Glucuronate transport in via proton symport Prontosil Glucuronide, periplasmatic
   H+ [periplasm] + Prontosil Glucuronide [periplasm] => H+ [cytosol] + Prontosil Glucuronide [cytosol]

871. beta-glucuronidase reaction product export Prontosil, periplasmatic
   Prontosil [cytosol] => Prontosil [periplasm]

872. Prontosil diffusion extracellular to periplasm
   Prontosil [extracellular space] <=> Prontosil [periplasm]

873. Propranolol Glucuronide diffusion extracellular to periplasm
   Propranolol Glucuronide [extracellular space] <=> Propranolol Glucuronide [periplasm]

874. Glucuronate transport in via proton symport Propranolol Glucuronide, periplasmatic
   H+ [periplasm] + Propranolol Glucuronide [periplasm] => H+ [cytosol] + Propranolol Glucuronide [cytosol]

875. beta-glucuronidase reaction product export Propranolol, periplasmatic
   Propranolol [cytosol] => Propranolol [periplasm]

876. Propranolol diffusion extracellular to periplasm
   Propranolol [extracellular space] <=> Propranolol [periplasm]

877. L-proline diffusion extracellular to periplasm
   L-proline [extracellular space] <=> L-proline [periplasm]

878. Transport of Proline via Pat4, periplasmatic
   L-proline [periplasm] <=> L-proline [cytosol]

879. L-proline transport via ABC system, periplasmatic
   ATP [cytosol] + H2O [cytosol] + L-proline [periplasm] => ADP [cytosol] + H+ [cytosol] + phosphate [cytosol] + L-proline [cytosol]

880. L proline transport in via proton symport, periplasmatic
   H+ [periplasm] + L-proline [periplasm] => H+ [cytosol] + L-proline [cytosol]

881. Na+/Proline-L Symporter, periplasmatic
   Sodium [periplasm] + L-proline [periplasm] => Sodium [cytosol] + L-proline [cytosol]

882. Paroxetine Mii Glucuronide diffusion extracellular to periplasm
   Paroxetine Mii Glucuronide [extracellular space] <=> Paroxetine Mii Glucuronide [periplasm]

883. Glucuronate transport in via proton symport Paroxetine Mii Glucuronide, periplasmatic
   H+ [periplasm] + Paroxetine Mii Glucuronide [periplasm] => H+ [cytosol] + Paroxetine Mii Glucuronide [cytosol]

884. beta-glucuronidase reaction product export Paroxetine Mii, periplasmatic
   Paroxetine Mii [cytosol] => Paroxetine Mii [periplasm]

885. Paroxetine Mii diffusion extracellular to periplasm
   Paroxetine Mii [extracellular space] <=> Paroxetine Mii [periplasm]

886. Paroxetine Mi Glucuronide diffusion extracellular to periplasm
   Paroxetine Mi Glucuronide [extracellular space] <=> Paroxetine Mi Glucuronide [periplasm]

887. Glucuronate transport in via proton symport Paroxetine Mi Glucuronide, periplasmatic
   H+ [periplasm] + Paroxetine Mi Glucuronide [periplasm] => H+ [cytosol] + Paroxetine Mi Glucuronide [cytosol]

888. beta-glucuronidase reaction product export Paroxetine Mi, periplasmatic
   Paroxetine Mi [cytosol] => Paroxetine Mi [periplasm]

889. Paroxetine Mi diffusion extracellular to periplasm
   Paroxetine Mi [extracellular space] <=> Paroxetine Mi [periplasm]

890. pitavastatin-glucuronide diffusion extracellular to periplasm
   pitavastatin-glucuronide [extracellular space] <=> pitavastatin-glucuronide [periplasm]

891. Glucuronate transport in via proton symport pitavastatin-glucuronide, periplasmatic
   H+ [periplasm] + pitavastatin-glucuronide [periplasm] => H+ [cytosol] + pitavastatin-glucuronide [cytosol]

892. beta-glucuronidase reaction product export pitavastatin, periplasmatic
   pitavastatin [cytosol] => pitavastatin [periplasm]

893. pitavastatin diffusion extracellular to periplasm
   pitavastatin [extracellular space] <=> pitavastatin [periplasm]

894. pravastatin glucuronide diffusion extracellular to periplasm
   pravastatin glucuronide [extracellular space] <=> pravastatin glucuronide [periplasm]

895. Glucuronate transport in via proton symport pravastatin glucuronide, periplasmatic
   H+ [periplasm] + pravastatin glucuronide [periplasm] => H+ [cytosol] + pravastatin glucuronide [cytosol]

896. beta-glucuronidase reaction product export pravastatin, periplasmatic
   pravastatin [cytosol] => pravastatin [periplasm]

897. pravastatin diffusion extracellular to periplasm
   pravastatin [extracellular space] <=> pravastatin [periplasm]

898. Pyridoxamine diffusion extracellular to periplasm
   Pyridoxamine [extracellular space] <=> Pyridoxamine [periplasm]

899. Pyridoxamine transport via ECF transporter, periplasmatic
   ATP [cytosol] + H2O [cytosol] + Pyridoxamine [periplasm] => ADP [cytosol] + H+ [cytosol] + phosphate [cytosol] + Pyridoxamine [cytosol]

900. Pyridoxine diffusion extracellular to periplasm
   Pyridoxine [extracellular space] <=> Pyridoxine [periplasm]

901. Pyridoxine transport via ECF transporter, periplasmatic
   ATP [cytosol] + H2O [cytosol] + Pyridoxine [periplasm] => ADP [cytosol] + H+ [cytosol] + phosphate [cytosol] + Pyridoxine [cytosol]

902. Pyridoxal diffusion extracellular to periplasm
   Pyridoxal [extracellular space] <=> Pyridoxal [periplasm]

903. Pyridoxal transport via ECF transporter, periplasmatic
   ATP [cytosol] + H2O [cytosol] + Pyridoxal [periplasm] => ADP [cytosol] + H+ [cytosol] + phosphate [cytosol] + Pyridoxal [cytosol]

904. Lactam N-Glucuronide Of R406 diffusion extracellular to periplasm
   Lactam N-Glucuronide Of R406 [extracellular space] <=> Lactam N-Glucuronide Of R406 [periplasm]

905. Glucuronate transport in via proton symport Lactam N-Glucuronide Of R406, periplasmatic
   H+ [periplasm] + Lactam N-Glucuronide Of R406 [periplasm] => H+ [cytosol] + Lactam N-Glucuronide Of R406 [cytosol]

906. beta-glucuronidase reaction product export R406, periplasmatic
   R406 [cytosol] => R406 [periplasm]

907. R406 diffusion extracellular to periplasm
   R406 [extracellular space] <=> R406 [periplasm]

908. Glucuronide R529 diffusion extracellular to periplasm
   Glucuronide R529 [extracellular space] <=> Glucuronide R529 [periplasm]

909. Glucuronate transport in via proton symport Glucuronide R529, periplasmatic
   H+ [periplasm] + Glucuronide R529 [periplasm] => H+ [cytosol] + Glucuronide R529 [cytosol]

910. beta-glucuronidase reaction product export R529, periplasmatic
   R529 [cytosol] => R529 [periplasm]

911. R529 diffusion extracellular to periplasm
   R529 [extracellular space] <=> R529 [periplasm]

912. R788 (Fostamatinib) diffusion extracellular to periplasm
   R788 (Fostamatinib) [extracellular space] <=> R788 (Fostamatinib) [periplasm]

913. regorafenib-N-?î?Ö-glucuronide diffusion extracellular to periplasm
   regorafenib-N-ß-glucuronide [extracellular space] <=> regorafenib-N-ß-glucuronide [periplasm]

914. Glucuronate transport in via proton symport regorafenib-glucuronide, periplasmatic
   H+ [periplasm] + regorafenib-N-ß-glucuronide [periplasm] => H+ [cytosol] + regorafenib-N-ß-glucuronide [cytosol]

915. beta-glucuronidase reaction product export regorafenib, periplasmatic
   Regorafenib [cytosol] => Regorafenib [periplasm]

916. Regorafenib diffusion extracellular to periplasm
   Regorafenib [extracellular space] <=> Regorafenib [periplasm]

917. Repaglinide Acyl-Beta-D-Glucuronide diffusion extracellular to periplasm
   Repaglinide Acyl-Beta-D-Glucuronide [extracellular space] <=> Repaglinide Acyl-Beta-D-Glucuronide [periplasm]

918. Glucuronate transport in via proton symport Repaglinide Acyl-Beta-D-Glucuronide, periplasmatic
   H+ [periplasm] + Repaglinide Acyl-Beta-D-Glucuronide [periplasm] => H+ [cytosol] + Repaglinide Acyl-Beta-D-Glucuronide [cytosol]

919. beta-glucuronidase reaction product export Repaglinide, periplasmatic
   Repaglinide [cytosol] => Repaglinide [periplasm]

920. Repaglinide diffusion extracellular to periplasm
   Repaglinide [extracellular space] <=> Repaglinide [periplasm]

921. Riboflavin diffusion extracellular to periplasm
   Riboflavin [extracellular space] <=> Riboflavin [periplasm]

922. riboflavin transport in via proton symport reversible, periplasmatic
   H+ [periplasm] + Riboflavin [periplasm] <=> H+ [cytosol] + Riboflavin [cytosol]

923. D-ribose diffusion extracellular to periplasm
   D-ribose [extracellular space] <=> D-ribose [periplasm]

924. D-ribose transport via ABC system, periplasmatic, EC 3.6.3.17
   ATP [cytosol] + H2O [cytosol] + D-ribose [periplasm] => ADP [cytosol] + H+ [cytosol] + phosphate [cytosol] + D-ribose [cytosol]

925. D-ribose transport out via ABC system, periplasmatic
   ATP [cytosol] + H2O [cytosol] + D-ribose [cytosol] => ADP [cytosol] + H+ [cytosol] + phosphate [cytosol] + D-ribose [periplasm]

926. SKF 104557 Carbamyl Glucuronide diffusion extracellular to periplasm
   SKF 104557 Carbamyl Glucuronide [extracellular space] <=> SKF 104557 Carbamyl Glucuronide [periplasm]

927. Glucuronate transport in via proton symport SKF 104557 Carbamyl Glucuronide, periplasmatic
   H+ [periplasm] + SKF 104557 Carbamyl Glucuronide [periplasm] => H+ [cytosol] + SKF 104557 Carbamyl Glucuronide [cytosol]

Subsystem: Transport, periplasmatic